SRR9275525.asm1 (Gibbons-Lab/2021_microbiome_course_data): Anaplerotic Reactions
Organism: an organism or community that the file does not name
4 reactions and 4 genes.
The model file names no subsystems; reactions are grouped by the subsystem or pathway that their identifiers have in BiGG, VMH, KEGG or MetaCyc, so a group may be only a fragment of its pathway.

- L-Malate + NADP+ -> CO2 + NADPH + Pyruvate in the cytosol. Malic enzyme (NADP) (EC 1.1.1.40), encoded by k141_15_129.
- H2O + Diphosphate -> H+ + 2 Phosphate in the cytosol. Inorganic diphosphatase (EC 3.6.1.1), encoded by k141_17_7 or k141_18_55.
- H2O + Inorganic triphosphate -> H+ + Phosphate + Diphosphate in the cytosol. Inorganic triphosphatase (EC 3.6.1.25), encoded by k141_17_7.
- CO2 + H2O + Phosphoenolpyruvate -> H+ + Oxaloacetate + Phosphate in the cytosol. Phosphoenolpyruvate carboxylase (EC 4.1.1.31), encoded by k141_29_62.